1319.3 (emmamglass/PATHGENN): Exchange and demand reactions
Organism: Streptococcus sp. 'group B'
56 reactions.

Boundary reactions, extracellular, both ways: L-Alanine; L-Arginine; L-Asparagine; L-Aspartate; L-Cysteine; L-Glutamine; L-Glutamate; Glycine; L-Histidine; L-Isoleucine; L-Leucine; L-Lysine; L-Methionine; L-Phenylalanine; L-Proline; L-Serine; L-Threonine; L-Tryptophan; L-Tyrosine; L-Valine; D-Glucose; Co2+; Mn2+; Mg; Na+; Ca2+; Fe2+; K+; Cl-.

Boundary reactions, cytosol, both ways: Cys-Gly; L-Valine; 4--1-D-Ribitylamino-5-aminouracil; N-Carbamoyl-L-aspartate; L-Histidine; Sulfite; L-Leucine; L-Proline; L-Phenylalanine; L-Serine; Cl-; Ca2+; Co2+; Mn2+; L-Methionine S-oxide; L-Tryptophan; L-Glutamine; L-Tyrosine; Na+; Fe2+; L-2,4-Diaminobutyrate; Mg; CELB; L-Lysine; K+; L-Isoleucine; L-Arginine.